Reactions with no subsystem in Shigella dysenteriae Sd197 (part 3 of 3)
Subsystem of Shigella dysenteriae Sd197_GCF_000012005.1.seed (wupeng1998/PEAR), a genome-scale metabolic model of Shigella dysenteriae Sd197. It holds 382 reactions and 250 genes.

reaction | equation | compartment | EC | gene rule | PMID
rxn07976_c0: 3-hydroxyacyl-[acyl-carrier-protein] dehydratase (n-C12:1) | (R)-3-hydroxy-cis-dodec-5-enoyl-[acyl-carrier protein] <-> H2O + trans-3-cis-5-dodecenoyl-[acyl-carrier protein] | cytosol | 4.2.1.61 | fabA [WP_000227927.1] or fabZ [WP_000210739.1] | -
rxn07980_c0: 3-hydroxyacyl-[acyl-carrier-protein] dehydratase (n-C18:1) | (R)-3-hydroxy-cis-vacc-11-enoyl-[acyl-carrier protein] <-> H2O + trans-3-cis-11-vacceoyl-[acyl-carrier protein] | cytosol | 4.2.1.61 | fabA [WP_000227927.1] | -
rxn05381_c0: 14-methyl-3-hydroxy-hexa-decanoyl-ACP hydro-lyase | 14-methyl-3-hydroxy-hexa-decanoyl-ACP <-> H2O + 14-methyl-trans-hexa-dec-2-enoyl-ACP | cytosol | 4.2.1.0 | fabA [WP_000227927.1] or fabZ [WP_000210739.1] | -
rxn05438_c0: 14-methyl-trans-hexa-dec-2-enoyl-ACP:NAD+ oxidoreductase (A-specific) | NADH + H+ + 14-methyl-trans-hexa-dec-2-enoyl-ACP -> NAD + 14-methyl-hexa-decanoyl-ACP | cytosol | 1.3.1.0 | fabI [WP_000506494.1] | -
rxn01133_c0: Acetyl-CoA:maltose O-acetyltransferase | Acetyl-CoA + Maltose -> CoA + Acetyl-maltose | cytosol | 2.3.1.79 | maa [WP_000102564.1] | -
rxn12643_c0: aminopeptidase | H2O + Ala-Leu -> L-Alanine + L-Leucine | cytosol | 3.4.13.18 | map [WP_001018194.1] or WP_000173227.1 or WP_000397151.1 or WP_000513793.1 or WP_000513793.1 or WP_000193837.1 or WP_000133554.1 | -
rxn05406_c0: 15-methyl-3-hydroxy-hexa-decanoyl-ACP hydro-lyase | 15-methyl-3-hydroxy-hexa-decanoyl-ACP <-> H2O + 15-methyl-trans-hexa-dec-2-enoyl-ACP | cytosol | 4.2.1.0 | fabA [WP_000227927.1] or fabZ [WP_000210739.1] | -
rxn05444_c0: 15-methyl-trans-hexa-dec-2-enoyl-ACP:NAD+ oxidoreductase (A-specific) | NADH + H+ + 15-methyl-trans-hexa-dec-2-enoyl-ACP -> NAD + 15-methyl-hexa-decanoyl-ACP | cytosol | 1.3.1.0 | fabI [WP_000506494.1] | -
rxn07846_c0: GTP:GTP guanylyltransferase | 2 GTP -> 2 PPi + 2 H+ + cdiGMP | cytosol | 2.7.7.65 | WP_000592774.1 or WP_001306169.1 | -
rxn14146_c0: cyclic bis(3->5')diguanylate 3-guanylylhydrolase | H2O + cdiGMP <-> H+ + 5'-Phosphoguanylyl(3'->5')guanosine | cytosol | 3.1.4.52 | pdeH [WP_001295219.1] or WP_001266316.1 | -
rxn05251_c0: FACOAL170(anteiso) | ATP + CoA + fa12 -> PPi + AMP + fa12coa | cytosol | 6.2.1.3 | fadD [WP_000758422.1] | -
rxn08442_c0: fatty-acid-CoA thioesterase (tetradecenoate) | H2O + Tetradecenoyl-CoA -> CoA + 2 H+ + tetradecenoate | cytosol | - | WP_000076838.1 | -
rxn07978_c0: 3-hydroxyacyl-[acyl-carrier-protein] dehydratase (n-C16:1) | (R)-3-hydroxy-cis-palm-9-eoyl-[acyl-carrier protein] <-> H2O + trans-3-cis-9-palmitoleoyl-[acyl-carrier protein] | cytosol | 4.2.1.61 | fabA [WP_000227927.1] | -
rxn09176_c0: polyphosphate kinase | ATP + Phosphate <-> ADP + PPi | cytosol | 2.7.4.1 | WP_000529580.1 | -
rxn03269_c0: dTDP-6-deoxy-L-mannose:NADP+ 4-oxidoreductase | NADP + GDP-L-rhamnose <-> NADPH + H+ + GDP-4-oxo-L-rhamnose | cytosol | 1.1.1.133 | WP_001023636.1 | -
rxn10258_c0: isohexadecanoyl-Diacylglycerol kinase | ATP + 1,2-Diisohexadecanoyl-sn-glycerol -> ADP + 1,2-diisohexadecanoyl-sn-glycerol 3-phosphate | cytosol | 2.7.1.107 | dgkA [WP_000002907.1] | -
rxn10225_c0: isohexadecanoyl-phosphatidate cytidylyltransferase | CTP + 1,2-diisohexadecanoyl-sn-glycerol 3-phosphate -> PPi + H+ + CDP-1,2-diisohexadecanoylglycerol | cytosol | 2.7.7.41 | WP_238386292.1 or WP_000890954.1 or WP_005022437.1 or WP_000922457.1 | -
rxn10231_c0: isohexadecanoyl-CDPdiacylglycerol-serine O-phosphatidyltransferase | L-Serine + CDP-1,2-diisohexadecanoylglycerol -> CMP + 2 H+ + Diisohexadecanoylphosphatidylserine | cytosol | 2.7.8.8 | WP_024259396.1 | -
rxn10237_c0: isohexadecanoyl-phosphatidylserine decarboxylase | 2 H+ + Diisohexadecanoylphosphatidylserine -> CO2 + Diisohexadecanoylphosphatidylethanolamine | cytosol | 4.1.1.65 | WP_000934923.1 | -
rxn08847_c0: Lysophospholipase L2 (2-acylglycerophosphoglycerol, n-C14:1) | H2O + 2-Acyl-sn-glycero-3-phosphoglycerol tetradec-7-enoyl -> H+ + Glycerophosphoglycerol + tetradecenoate | cytosol | 3.1.1.5 | WP_000487656.1 | -
rxn05557_c0: iron (III) dicitrate transport via ABC system | H2O [cytosol] + ATP [cytosol] + 2 Citrate [extracellular] + fe3 [extracellular] -> ADP [cytosol] + Phosphate [cytosol] + H+ [cytosol] + 2 Citrate [cytosol] + fe3 [cytosol] | several | - | WP_000684858.1 or WP_000175449.1 | -
rxn08299_c0: diacylglycerol kinase (n-C18:0) | ATP + 1,2-Diacyl-sn-glycerol dioctadecanoyl -> ADP + 1,2-dioctadecanoyl-sn-glycerol 3-phosphate | cytosol | 2.7.1.107 | dgkA [WP_000002907.1] | -
rxn08311_c0: CDP-diacylglycerol synthetase (n-C18:0) | CTP + 1,2-dioctadecanoyl-sn-glycerol 3-phosphate -> PPi + H+ + CDP-1,2-dioctadecanoylglycerol | cytosol | 2.7.7.41 | WP_238386292.1 or WP_000890954.1 or WP_005022437.1 or WP_000922457.1 | -
rxn09210_c0: Phosphatidylserine syntase (n-C18:0) | L-Serine + CDP-1,2-dioctadecanoylglycerol -> CMP + 2 H+ + phosphatidylserine dioctadecanoyl | cytosol | 2.7.8.8 | WP_024259396.1 | -
rxn09202_c0: Phosphatidylserine decarboxylase (n-C18:0) | 2 H+ + phosphatidylserine dioctadecanoyl -> CO2 + phosphatidylethanolamine dioctadecanoyl | cytosol | 4.1.1.65 | WP_000934923.1 | -
rxn00066_c0: NADH:hydrogen-peroxide oxidoreductase | NADH + H2O2 + H+ -> 2 H2O + NAD | cytosol | 1.11.1.1 | WP_005019307.1 or WP_000052801.1 | -
rxn01103_c0: 3-Phospho-D-glyceroyl phosphate phosphohydrolase | H2O + 1,3-Bisphospho-D-glycerate -> Phosphate + H+ + 3-Phosphoglycerate | cytosol | 3.6.1.7 | WP_005019670.1 or yccX [WP_000048252.1] | -
rxn08025_c0: Arbutin 6-phosphate glucohydrolase | H2O + Arbutin-6P <-> D-glucose-6-phosphate + Quinol | cytosol | 3.2.1.86 | WP_011378845.1 | -
rxn00558_c0: D-glucose-6-phosphate aldose-ketose-isomerase | D-glucose-6-phosphate <-> D-fructose-6-phosphate | cytosol | 5.3.1.9 | pgi [WP_000789986.1] | -
rxn00559_c0: D-mannose-6-phosphate aldose-ketose-isomerase | D-mannose-6-phosphate <-> D-fructose-6-phosphate | cytosol | 5.3.1.8 | WP_001170637.1 | -
rxn05402_c0: 13-methyl-3-hydroxy-tetra-decanoyl-ACP hydro-lyase | 13-methyl-3-hydroxy-tetra-decanoyl-ACP <-> H2O + 13-methyl-trans-tetra-dec-2-enoyl-ACP | cytosol | 4.2.1.0 | fabA [WP_000227927.1] | -
rxn05443_c0: 13-methyl-trans-tetra-dec-2-enoyl-ACP:NAD+ oxidoreductase (A-specific) | NADH + H+ + 13-methyl-trans-tetra-dec-2-enoyl-ACP -> NAD + 13-methyl-tetra-decanoyl-ACP | cytosol | 1.3.1.0 | fabI [WP_000506494.1] | -
rxn09992_c0: 6-phospho-beta-glucosidase | H2O + Salicin-6P -> D-glucose-6-phosphate + Saligenin | cytosol | - | WP_011378845.1 | -
rxn10253_c0: isoheptadecanoyl-Diacylglycerol kinase | ATP + 1,2-Diisoheptadecanoyl-sn-glycerol <-> ADP + 1,2-diisoheptadecanoyl-sn-glycerol 3-phosphate | cytosol | 2.7.1.107 | dgkA [WP_000002907.1] | -
rxn10220_c0: isoheptadecanoyl-phosphatidate cytidylyltransferase | CTP + 1,2-diisoheptadecanoyl-sn-glycerol 3-phosphate -> PPi + H+ + CDP-1,2-diisoheptadecanoylglycerol | cytosol | 2.7.7.41 | WP_238386292.1 or WP_000890954.1 or WP_005022437.1 or WP_000922457.1 | -
rxn10226_c0: isoheptadecanoyl-CDPdiacylglycerol-serine O-phosphatidyltransferase | L-Serine + CDP-1,2-diisoheptadecanoylglycerol -> CMP + 2 H+ + Diisoheptadecanoylphosphatidylserine | cytosol | 2.7.8.8 | WP_024259396.1 | -
rxn10232_c0: isoheptadecanoyl-phosphatidylserine decarboxylase | 2 H+ + Diisoheptadecanoylphosphatidylserine -> CO2 + Diisoheptadecanoylphosphatidylethanolamine | cytosol | 4.1.1.65 | WP_000934923.1 | -
rxn07979_c0: 3-hydroxyacyl-[acyl-carrier-protein] dehydratase (n-C18:0) | R-3-Hydroxyoctadecanoyl-acyl-carrierprotein- <-> H2O + trans-octadec-2-enoyl-[acyl-carrier protein] | cytosol | 4.2.1.61 | fabZ [WP_000210739.1] | -
rxn08396_c0: enoyl-[acyl-carrier-protein] reductase (NADH) (n-C18:0) | NADH + H+ + trans-octadec-2-enoyl-[acyl-carrier protein] <-> NAD + Octadecanoyl-ACP | cytosol | 1.3.1.9 | fabI [WP_000506494.1] | -
rxn05373_c0: 10-methyl-3-hydroxy-dodecanoyl-ACP hydro-lyase | 10-methyl-3-hydroxy-dodecanoyl-ACP <-> H2O + 10-methyl-trans-dodec-2-enoyl-ACP | cytosol | 4.2.1.0 | fabA [WP_000227927.1] or fabZ [WP_000210739.1] | -
rxn05436_c0: 10-methyl-trans-dodec-2-enoyl-ACP:NAD+ oxidoreductase (A-specific) | NADH + H+ + 10-methyl-trans-dodec-2-enoyl-ACP -> NAD + 10-methyl-dodecanoyl-ACP | cytosol | 1.3.1.0 | fabI [WP_000506494.1] | -
rxn05460_c0: 3-Oxooctodecanoyl-ACP:malonyl-[acyl-carrier-protein] C-acyltransferase (decarboxylating) | hexadecanoyl-acp + Malonyl-acyl-carrierprotein- -> CO2 + ACP + 3-Oxooctodecanoyl-ACP | cytosol | 2.3.1.0 | WP_000817192.1 or WP_000044689.1 | -
rxn05461_c0: 3-Hydroxyoctodecanoyl-ACP:NADP+ oxidoreductase | NADPH + H+ + 3-Oxooctodecanoyl-ACP <-> NADP + 3-Hydroxyoctodecanoyl-ACP | cytosol | 1.1.1.0 | WP_001008530.1 | -
rxn05462_c0: trans-Octodec-2-enoyl-ACP hydro-lyase | 3-Hydroxyoctodecanoyl-ACP <-> H2O + trans-Octodec-2-enoyl-ACP | cytosol | 4.2.1.0 | fabZ [WP_000210739.1] | -
rxn05464_c0: trans-Octodec-2-enoyl-ACP:NAD+ oxidoreductase (A-specific) | NADH + H+ + trans-Octodec-2-enoyl-ACP -> NAD + Octodecanoyl-ACP | cytosol | 1.3.1.0 | - | -
rxn10313_c0: isopentadecanoyl-lipoteichoic acid synthesis (n=24), linked, N-acetylglucosamine substituted | 24 UDP-N-acetylglucosamine + Isopentadecanoyllipoteichoic acid (n=24), linked, unsubstituted <-> 24 UDP + Isopentadecanoyllipoteichoic acid (n=24), linked, N-acetyl-D-glucosamine | cytosol | 2.7.8.- | WP_001050951.1 | -
rxn03990_c0: nitric oxide, NAD(P)H2:oxygen oxidoreductase | NADH + 2 O2 + 2 NO -> NAD + H+ + 2 Nitrate | cytosol | 1.14.12.17 | WP_000883119.1 | -
rxn10257_c0: anteisopentadecanoyl-Diacylglycerol kinase | ATP + 1,2-Dianteisopentadecanoyl-sn-glycerol <-> ADP + 1,2-dianteisopentadecanoyl-sn-glycerol 3-phosphate | cytosol | 2.7.1.107 | dgkA [WP_000002907.1] | -
rxn10224_c0: anteisopentadecanoyl-phosphatidate cytidylyltransferase | CTP + 1,2-dianteisopentadecanoyl-sn-glycerol 3-phosphate -> PPi + H+ + CDP-1,2-dianteisopentadecanoylglycerol | cytosol | 2.7.7.41 | WP_238386292.1 or WP_000890954.1 or WP_005022437.1 or WP_000922457.1 | -
rxn10230_c0: anteisopentadecanoyl-CDPdiacylglycerol-serine O-phosphatidyltransferase | L-Serine + CDP-1,2-dianteisopentadecanoylglycerol -> CMP + 2 H+ + Dianteisopentadecanoylphosphatidylserine | cytosol | 2.7.8.8 | WP_024259396.1 | -
rxn10236_c0: anteisopentadecanoyl-phosphatidylserine decarboxylase | 2 H+ + Dianteisopentadecanoylphosphatidylserine -> CO2 + Dianteisopentadecanoylphosphatidylethanolamine | cytosol | 4.1.1.65 | WP_000934923.1 | -
rxn05394_c0: 9-methyl-3-hydroxy-decanoyl-ACP hydro-lyase | 9-methyl-3-hydroxy-decanoyl-ACP <-> H2O + 9-methyl-trans-dec-2-enoyl-ACP | cytosol | 4.2.1.0 | fabA [WP_000227927.1] | -
rxn05441_c0: 9-methyl-trans-dec-2-enoyl-ACP:NAD+ oxidoreductase (A-specific) | NADH + H+ + 9-methyl-trans-dec-2-enoyl-ACP -> NAD + 9-methyl-decanoyl-ACP | cytosol | 1.3.1.0 | fabI [WP_000506494.1] | -
rxn08840_c0: Lysophospholipase L2 (2-acylglycerophosphoethanolamine, n-C14:1) | H2O + 2-Acyl-sn-glycero-3-phosphoethanolamine tetradec-7-enoyl -> H+ + Glycerophosphoethanolamine + tetradecenoate | cytosol | 3.1.1.5 | WP_000487656.1 | -
rxn05247_c0: FACOAL140(ISO) | ATP + CoA + fa1 -> PPi + AMP + fa1coa | cytosol | 6.2.1.3 | fadD [WP_000758422.1] | -
rxn08896_c0: murein D,D-endopeptidase (murein3px4p) (periplasm) | H2O + two disacharide linked murein units, tripeptide crosslinked tetrapeptide (A2pm->D-ala) (middle of chain) <-> two linked disacharide tetrapeptide and tripeptide murein units (uncrosslinked, middle of chain) | cytosol | - | WP_001319943.1 | -
rxn08255_c0: Carnitine-CoA Ligase | ATP + CoA + Carnitine -> ADP + Phosphate + Carnitinyl-CoA | cytosol | - | WP_005020929.1 or WP_005020929.1 | -
rxn03991_c0: nitric oxide, NADPH2:oxygen oxidoreductase | NADPH + 2 O2 + 2 NO -> NADP + H+ + 2 Nitrate | cytosol | 1.14.12.17 | WP_000883119.1 | -
rxn03892_c0: PPTT | Isopentenyldiphosphate + pendp -> PPi + H+ + all-trans-Hexaprenyl diphosphate | cytosol | 2.5.1.-, 2.5.1.33 | WP_005018818.1 | -
rxn03891_c0: trans-hexaprenyltranstransferase | Isopentenyldiphosphate + all-trans-Hexaprenyl diphosphate -> PPi + H+ + all-trans-Heptaprenyl diphosphate | cytosol | 2.5.1.-, 2.5.1.30 | WP_005018818.1 | -
rxn05445_c0: 4-methyl-trans-pent-2-enoyl-ACP:NAD+ oxidoreductase (A-specific) | NADH + H+ + 4-methyl-trans-pent-2-enoyl-ACP -> NAD + 4-methyl-pentanoyl-ACP | cytosol | 1.3.1.0 | fabI [WP_000506494.1] | -
rxn05449_c0: 12-methyl-trans-tridec-2-enoyl-ACP:NAD+ oxidoreductase (A-specific) | NADH + H+ + 12-methyl-trans-tridec-2-enoyl-ACP -> NAD + 12-methyl-tridecanoyl-ACP | cytosol | 1.3.1.0 | fabI [WP_000506494.1] | -
rxn05252_c0: FACOAL170(ISO) | ATP + CoA + fa11 -> PPi + AMP + fa11coa | cytosol | 6.2.1.3 | fadD [WP_000758422.1] | -
rxn08808_c0: Lysophospholipase L1 (2-acylglycerophosphoethanolamine, n-C18:0) (periplasm) | H2O + H+ + L-2-Lysophosphatidylethanolamine -> Glycerophosphoethanolamine + ocdca | cytosol | 3.1.1.5 | WP_000487656.1 | -
rxn05361_c0: 4-methyl-3-hydroxy-hexanoyl-ACP hydro-lyase | 4-methyl-3-hydroxy-hexanoyl-ACP <-> H2O + 4-methyl-trans-hex-2-enoyl-ACP | cytosol | 4.2.1.0 | fabA [WP_000227927.1] or fabZ [WP_000210739.1] | -
rxn05433_c0: 4-methyl-trans-hex-2-enoyl-ACP:NAD+ oxidoreductase (A-specific) | NADH + H+ + 4-methyl-trans-hex-2-enoyl-ACP -> NAD + 4-methyl-hexanoyl-ACP | cytosol | 1.3.1.0 | fabI [WP_000506494.1] | -
rxn08178_c0: Biotin sulfoxide reductase | NADH + H+ + d-biotin d-sulfoxide <-> H2O + NAD + BIOT | cytosol | - | WP_000959819.1 or WP_000959819.1 or WP_000959819.1 | -
rxn10309_c0: stearoyl-lipoteichoic acid synthesis (n=24), linked, N-acetylglucosamine substituted | 24 UDP-N-acetylglucosamine + Stearoyllipoteichoic acid (n=24), linked, unsubstituted <-> 24 UDP + Stearoyllipoteichoic acid (n=24), linked, N-acetyl-D-glucosamine | cytosol | 2.7.8.- | WP_001050951.1 | -
rxn05249_c0: FACOAL150(ISO) | ATP + CoA + fa3 -> PPi + AMP + fa3coa | cytosol | 6.2.1.3 | fadD [WP_000758422.1] | -
rxn01480_c0: 3-Hydroxy-2-methylpropanoate:NAD+ oxidoreductase | NAD + 3-Hydroxyisobutyrate <-> NADH + H+ + 3-Oxo-2-methylpropanoate | cytosol | 1.1.1.31 | WP_000425011.1 or WP_000966022.1 | -
rxn01241_c0: Dihydrolipoamide:NAD+ oxidoreductase | NAD + Dihydrolipoamide <-> NADH + H+ + Lipoamide | cytosol | 1.8.1.4 | WP_000102483.1 or WP_000102483.1 | -
rxn10315_c0: isohexadecanoyl-lipoteichoic acid synthesis (n=24), linked, N-acetylglucosamine substituted | 24 UDP-N-acetylglucosamine + Isohexadecanoyllipoteichoic acid (n=24), linked, unsubstituted <-> 24 UDP + Isohexadecanoyllipoteichoic acid (n=24), linked, N-acetyl-D-glucosamine | cytosol | 2.7.8.- | WP_001050951.1 | -
rxn08819_c0: Lysophospholipase L2 (2-acylglycerophosphotidate, n-C14:1) | H2O + 2-tetradec-7-enoyl-sn-glycerol 3-phosphate -> 2 H+ + Glycerol-3-phosphate + tetradecenoate | cytosol | 3.1.1.5 | WP_000487656.1 | -
rxn08898_c0: murein D,D-endopeptidase (murein4px4px4p) (periplasm) | H2O + three disacharide linked murein units (tetrapeptide crosslinked tetrapeptide (A2pm->D-ala) & tetrapeptide corsslinked tetrapeptide (A2pm->D-ala)) (middle of chain) <-> three disacharide linked murein units (tetrapeptide crosslinked tetrapeptide (A2pm->D-ala), one uncrosslinked tetrapaptide) (middle of chain) | cytosol | - | dacA [WP_001092082.1] or WP_001102051.1 or WP_011378637.1 or WP_001212663.1 | -
rxn08897_c0: murein D,D-endopeptidase (murein5px4p) (periplasm) | H2O + two disacharide linked murein units, pentapeptide crosslinked tetrapeptide (A2pm->D-ala) (middle of chain) <-> two linked disacharide pentapeptide and tetrapeptide murein units (uncrosslinked, middle of chain) | cytosol | - | WP_001319943.1 | -
rxn08294_c0: diacylglycerol kinase (n-C12:0) | ATP + 1,2-Diacyl-sn-glycerol didodecanoyl -> ADP + 1,2-didodecanoyl-sn-glycerol 3-phosphate | cytosol | 2.7.1.107 | dgkA [WP_000002907.1] | -
rxn08306_c0: CDP-diacylglycerol synthetase (n-C12:0) | CTP + 1,2-didodecanoyl-sn-glycerol 3-phosphate -> PPi + H+ + CDP-1,2-didodecanoylglycerol | cytosol | 2.7.7.41 | WP_238386292.1 or WP_000890954.1 or WP_005022437.1 or WP_000922457.1 | -
rxn09205_c0: Phosphatidylserine syntase (n-C12:0) | L-Serine + CDP-1,2-didodecanoylglycerol -> CMP + 2 H+ + phosphatidylserine didodecanoyl | cytosol | 2.7.8.8 | WP_024259396.1 | -
rxn09197_c0: Phosphatidylserine decarboxylase (n-C12:0) | 2 H+ + phosphatidylserine didodecanoyl -> CO2 + phosphatidylethanolamine didodecanoyl | cytosol | 4.1.1.65 | WP_000934923.1 | -
rxn09012_c0: nucleoside-triphosphatase (XTP) | H2O + XTP -> Phosphate + H+ + XDP | cytosol | 3.6.1.-, 3.6.1.15 | WP_005021008.1 | -
rxn08667_c0: Gp4G hydrolase | H2O + GppppG <-> 2 GDP | cytosol | - | WP_000257202.1 | -
rxn00608_c0: 6-phospho-beta-D-glucosyl-(1->4)-D-glucose 6-phosphoglucohydrolase | H2O + cellobiose 6-phoshate -> D-Glucose + D-glucose-6-phosphate | cytosol | 3.2.1.86 | WP_011378845.1 | -
rxn08129_c0: Amylomaltase (maltohexaose) | Maltose + Maltohexaose <-> D-Glucose + Maltoheptaose | cytosol | 2.4.1.25 | WP_000444321.1 | -
rxn08943_c0: Maltodextrin phosphorylase (maltoheptaose) | Phosphate + Maltoheptaose <-> Glucose-1-phosphate + Maltohexaose | cytosol | - | WP_000081869.1 | -
rxn08941_c0: Maltodextrin phosphorylase (maltopentaose) | Phosphate + Maltopentaose <-> Glucose-1-phosphate + Maltotetraose | cytosol | - | glgP [WP_000993449.1] or WP_000081869.1 | -
rxn05740_c0: 1,4-alpha-glucan-branching enzyme | Phosphate + Glycogen <-> Glucose-1-phosphate + glycogen(n-1) | cytosol | - | glgP [WP_000993449.1] or WP_000081869.1 | -
rxn08942_c0: Maltodextrin phosphorylase (maltohexaose) | Phosphate + Maltohexaose <-> Glucose-1-phosphate + Maltopentaose | cytosol | - | glgP [WP_000993449.1] or WP_000081869.1 | -
rxn08615_c0: glycogen synthase (ADPGlc) | ADPglucose + glycogen(n-1) <-> ADP + Glycogen | cytosol | 2.4.1.21 | WP_001197650.1 | -
rxn05447_c0: 8-methyl-trans-non-2-enoyl-ACP:NAD+ oxidoreductase (A-specific) | NADH + H+ + 8-methyl-trans-non-2-enoyl-ACP -> NAD + 8-methyl-nonanoyl-ACP | cytosol | 1.3.1.0 | fabI [WP_000506494.1] | -
rxn03409_c0: Undecaprenyl-diphospho-N-acetylmuramoyl-(N-acetylglucosamine)- | ATP + NH3 + Undecaprenyl-diphospho-N-acetylmuramoyl--N-acetylglucosamine-L-ala-D-glu-meso-2-6-diaminopimeloyl-D-ala-D-ala -> ADP + Phosphate + H+ + Undecaprenyl-diphospho-N-acetylmuramoyl-(N-acetylglucosamine)-L-alanyl-D-glutaminyl-meso-2,6-diaminopimeloyl-D-alanyl-D-alanine | cytosol | 6.3.1.2 | glnA [WP_001271717.1] | -
rxn07977_c0: 3-hydroxyacyl-[acyl-carrier-protein] dehydratase (n-C14:1) | (R)-3-hydroxy-cis-myristol-7-eoyl-[acyl-carrier protein] <-> H2O + trans-3-cis-7-myristoleoyl-[acyl-carrier protein] | cytosol | 4.2.1.61 | fabZ [WP_000210739.1] or fabA [WP_000227927.1] | -
rxn00231_c0: Acetamide amidohydrolase | H2O + Acetamide -> NH3 + Acetate | cytosol | 3.5.1.4 | WP_001118024.1 | -
rxn10308_c0: myristoyl-lipoteichoic acid synthesis (n=24), linked, N-acetylglucosamine substituted | 24 UDP-N-acetylglucosamine + Myristoyllipoteichoic acid (n=24), linked, unsubstituted <-> 24 UDP + Myristoyllipoteichoic acid (n=24), linked, N-acetyl-D-glucosamine | cytosol | 2.7.8.- | WP_001050951.1 | -
rxn06526_c0: protein-dithiol:NADP+ oxidoreductase | NADP + Protein dithiol <-> NADPH + H+ + Protein disulfide | cytosol | 1.8.1.8 | WP_000068970.1 | -
rxn08131_c0: 4-amino-2-methyl-5-phosphomethylpyrimidine synthetase | H2O + NAD + AIR <-> NADH + 2 Formate + 4 H+ + 4-Amino-5-phosphomethyl-2-methylpyrimidine | cytosol | - | WP_001276934.1 | -
rxn10255_c0: isotetradecanoyl-Diacylglycerol kinase | ATP + 1,2-Diisotetradecanoyl-sn-glycerol <-> ADP + 1,2-diisotetradecanoyl-sn-glycerol 3-phosphate | cytosol | 2.7.1.107 | dgkA [WP_000002907.1] | -
rxn10222_c0: isotetradecanoyl-phosphatidate cytidylyltransferase | CTP + 1,2-diisotetradecanoyl-sn-glycerol 3-phosphate -> PPi + H+ + CDP-1,2-diisotetradecanoylglycerol | cytosol | 2.7.7.41 | WP_238386292.1 or WP_000890954.1 or WP_005022437.1 or WP_000922457.1 | -
rxn10228_c0: isotetradecanoyl-CDPdiacylglycerol-serine O-phosphatidyltransferase | L-Serine + CDP-1,2-diisotetradecanoylglycerol -> CMP + 2 H+ + Diisotetradecanoylphosphatidylserine | cytosol | 2.7.8.8 | WP_024259396.1 | -
rxn10234_c0: isotetradecanoyl-phosphatidylserine decarboxylase | 2 H+ + Diisotetradecanoylphosphatidylserine -> CO2 + Diisotetradecanoylphosphatidylethanolamine | cytosol | 4.1.1.65 | WP_000934923.1 | -
rxn10312_c0: isotetradecanoyl-lipoteichoic acid synthesis (n=24), linked, N-acetylglucosamine substituted | 24 UDP-N-acetylglucosamine + Isotetradecanoyllipoteichoic acid (n=24), linked, unsubstituted <-> 24 UDP + Isotetradecanoyllipoteichoic acid (n=24), linked, N-acetyl-D-glucosamine | cytosol | 2.7.8.- | WP_001050951.1 | -
rxn00104_c0: polyphosphate kinase | ATP + PPi + H+ <-> ADP + Triphosphate | cytosol | 2.7.4.1 | WP_000529580.1 | -
rxn00106_c0: Triphosphate phosphohydrolase | H2O + Triphosphate -> Phosphate + PPi + 2 H+ | cytosol | 3.6.1.1, 3.6.1.25 | WP_000046284.1 | -
rxn10052_c0: adenylate kinase (Inorganic triphosphate) | AMP + Triphosphate <-> ADP + PPi | cytosol | - | WP_005019454.1 | -
rxn42230_c0 | 2 ATP + Reduced-Flavoproteins + 2 Cbi(II) <-> 3 H+ + 2 Triphosphate + 2 Adenosyl cobinamide + Oxidized-Flavoproteins | cytosol | 2.5.1.17 | WP_001278902.1 | -
rxn08260_c0: D-Carnitine-CoA Ligase | ATP + CoA + H+ + D-Carnitine -> ADP + Phosphate + D-carnitinyl-CoA | cytosol | - | WP_005020929.1 or WP_005020929.1 | -
rxn09014_c0: Nucleoside triphosphate pyrophosphorylase (dttp) | H2O + TTP -> PPi + 2 H+ + dTMP | cytosol | 3.6.1.- | WP_001071643.1 | -
rxn08295_c0: diacylglycerol kinase (n-C14:0) | ATP + 1,2-Diacyl-sn-glycerol ditetradecanoyl -> ADP + 1,2-ditetradecanoyl-sn-glycerol 3-phosphate | cytosol | 2.7.1.107 | dgkA [WP_000002907.1] | -
rxn11663_c0: 4-(phosphonooxy)threonine:NAD oxidoreductase | NAD + 4-(Phosphonooxy)-threonine -> NADH + CO2 + 3-Amino-2-oxopropyl phosphate | cytosol | 1.1.1.262 | WP_000241239.1 | -
rxn08298_c0: diacylglycerol kinase (n-C16:1) | ATP + 1,2-Diacyl-sn-glycerol dihexadec-9-enoyl -> ADP + 1,2-dihexadec-9-enoyl-sn-glycerol 3-phosphate | cytosol | 2.7.1.107 | dgkA [WP_000002907.1] | -
rxn08310_c0: CDP-diacylglycerol synthetase (n-C16:1) | CTP + 1,2-dihexadec-9-enoyl-sn-glycerol 3-phosphate -> PPi + H+ + CDP-1,2-dihexadec-9-enoylglycerol | cytosol | 2.7.7.41 | WP_238386292.1 or WP_000890954.1 or WP_005022437.1 or WP_000922457.1 | -
rxn09209_c0: Phosphatidylserine syntase (n-C16:1) | L-Serine + CDP-1,2-dihexadec-9-enoylglycerol -> CMP + 2 H+ + phosphatidylserine dihexadec-9-enoyl | cytosol | 2.7.8.8 | WP_024259396.1 | -
rxn09201_c0: Phosphatidylserine decarboxylase (n-C16:1) | 2 H+ + phosphatidylserine dihexadec-9-enoyl -> CO2 + phosphatidylethanolamine dihexadec-9enoyl | cytosol | 4.1.1.65 | WP_000934923.1 | -
rxn16615_c0: 4-amino-4-deoxy-alpha-L-arabinopyranosyl ditrans,octacis-undecaprenyl phosphate:lipid IVA 4-amino-4-deoxy-beta-L-arabinopyranosyltransferase | Lipid IV(A) + Undecaprenyl phosphate alpha-L-Ara4N <-> (2Z,6Z,10Z,14Z,18Z,22Z,26Z,30Z,34E,38E)-3,7,11,15,19,23,27,31,35,39,43-undecamethyltetratetraconta-2,6,10,14,18,22,26,30,34,38,42-undecaen-1-yl phosphate + Lipid IIA | cytosol | 2.4.2.43 | WP_000844007.1 | -
rxn13827_c0: enterochelin synthase | 3 (2,3-Dihydroxybenzoyl)adenylate + 3 (L-Seryl)adenylate <-> 6 AMP + 9 H+ + Enterobactin | cytosol | - | WP_005019349.1 | -
rxn04132_c0: rxn04132 | H2O + 5-Hydroxyisourate -> CO2 + H+ + (R)-Allantoin | cytosol | - | - | -
rxn04133_c0: rxn04133 | H2O + 5-Hydroxyisourate -> CO2 + H+ + Allantoin | cytosol | - | - | -
rxn23589_c0: RXN-13329 | NH3 + Glyoxalate -> H2O + Iminoglycine | cytosol | - | - | -
rxn08502_e0: enterobactin Fe(III) binding (spontaneous) | Enterobactin + fe3 -> Fe-enterochlin | extracellular | - | - | -
rxn05294_c0: DNA synthesis | 0.516638 dATP + 0.516638 dGTP + 0.516638 dCTP + 0.516638 TTP -> DNA + 2.06655 PPi | cytosol | - | holE [WP_000916763.1] or (WP_011378684.1 and WP_000059101.1 and WP_000168299.1 and WP_001294745.1 and WP_000072072.1 and WP_005015808.1 and WP_000620526.1 and WP_001281279.1 and dnaN [WP_000673464.1] and WP_001267960.1 and WP_000122004.1) or holD [WP_000204018.1] or holC [WP_000786399.1] or WP_000918829.1 or WP_001301976.1 | -
rxn05295_c0: mRNA synthesis | 0.524496 ATP + 0.644609 GTP + 0.400378 CTP + 0.432409 UTP -> mRNA + 2.00189 PPi | cytosol | - | (WP_000653954.1 or WP_005015893.1) and rnpA [WP_000239730.1] and rnc [WP_001068343.1] and WP_000437383.1 and WP_001162097.1 and (WP_000653954.1 or WP_005015893.1) and WP_001031056.1 and WP_000683778.1 | -
rxn12939_c0: 3-oxoacyl-[acyl-carrier-protein] reductase | NADPH + H+ + 3-Oxohexanoyl-[acp] -> 3-hydroxyhexanoyl-acp + NADP | cytosol | - | - | -
rxn12928_c0: 3-hydroxyacyl-[acyl-carrier-protein] dehydrase | 3-hydroxyhexanoyl-acp -> H2O + (2E)-Hexenoyl-[acp] | cytosol | - | - | -
rxn12938_c0: 3-oxoacyl-[acyl-carrier-protein] reductase | NADPH + H+ + Acetoacetyl-ACP -> 3-hydroxybutanoyl-acp + NADP | cytosol | - | - | -
rxn12927_c0: 3-hydroxyacyl-[acyl-carrier-protein] dehydrase | 3-hydroxybutanoyl-acp -> trans-but-2-enoyl-ACP + H2O | cytosol | - | - | -
rxn12921_c0: Enoyl-[acyl-carrier protein] reductase [NADPH, B-specific], mitochondrial | NADPH + H+ + trans-but-2-enoyl-ACP -> NADP + Butyryl-ACP | cytosol | - | - | -
rxn12944_c0: 3-oxoacyl-[acyl-carrier-protein] reductase | NADPH + H+ + 3-oxohexadecanoyl-acp -> 3-hydroxypalmitoyl-acp + NADP | cytosol | - | - | -
rxn12994_c0: 3-hydroxyacyl-thioester dehydratase | 3-hydroxypalmitoyl-acp -> H2O + (2E)-Hexadecenoyl-[acp] | cytosol | - | - | -
rxn12943_c0: 3-oxoacyl-[acyl-carrier-protein] reductase | NADPH + H+ + 3-oxotetradecanoyl-acp -> 3-hydroxytetradecanoyl-acp + NADP | cytosol | - | - | -
rxn12934_c0: 3-hydroxyacyl-[acyl-carrier-protein] dehydrase | 3-hydroxytetradecanoyl-acp -> H2O + (2E)-Tetradecenoyl-[acp] | cytosol | - | - | -
rxn12942_c0: 3-oxoacyl-[acyl-carrier-protein] reductase | NADPH + H+ + 3-oxododecanoyl-acp -> NADP + 3-hydroxydodecanoyl-acp | cytosol | - | - | -
rxn12932_c0: 3-hydroxyacyl-[acyl-carrier-protein] dehydrase | 3-hydroxydodecanoyl-acp -> H2O + (2E)-Dodecenoyl-[acp] | cytosol | - | - | -
rxn12941_c0: 3-oxoacyl-[acyl-carrier-protein] reductase | NADPH + H+ + 3-oxodecanoyl-acp -> NADP + 3-hydroxydecanoyl-acp | cytosol | - | - | -
rxn12930_c0: 3-hydroxyacyl-[acyl-carrier-protein] dehydrase | 3-hydroxydecanoyl-acp -> H2O + (2E)-Decenoyl-[acp] | cytosol | - | - | -
rxn30685_c0: GLYCOLALD-DEHYDROG-RXN | NAD + Glycolaldehyde -> NADH + Glycolate | cytosol | - | - | -
rxn10095_c0: 4-amino-2-methyl-5-phosphomethylpyrimidine synthetase | H2O + AIR -> 2 Formate + 4 H+ + 4-Amino-5-phosphomethyl-2-methylpyrimidine | cytosol | - | - | -
rxn30917_c0: RXN-7678 | Chlorophyll b + NADP -> 7(1)-Hydroxychlorophyll a + NADPH + O2 | cytosol | - | - | -
rxn47493_c0 | NH3 + phosphoribulosylformimino-AICAR-phosphate -> H2O + H+ + D-erythro-imidazol-glycerol-phosphate + AICAR | cytosol | - | - | -
rxn06672_c0: biotin-carboxyl-carrier-protein:carbon-dioxide ligase (ADP-forming) | ATP + H2CO3 + Holo-[carboxylase] -> ADP + Phosphate + H+ + Carboxybiotin-carboxyl-carrier protein | cytosol | 6.3.4.14 | WP_000354621.1 and WP_000654618.1 and accC [WP_000884639.1] | -
rxn06673_c0: Acetyl-CoA:carbon-dioxide ligase (ADP-forming) | Acetyl-CoA + Carboxybiotin-carboxyl-carrier protein -> Malonyl-CoA + Holo-[carboxylase] | cytosol | 6.4.1.2 | accA [WP_000055741.1] and WP_000118396.1 | -
rxn08521_c0: reduced-riboflavin:NAD+ oxidoreductase | NADH + 2 H+ + Riboflavin <-> NAD + Reduced riboflavin | cytosol | 1.5.1.30, 1.5.1.41 | WP_005017003.1 | -
rxn03976_c0: reduced-riboflavin:NADP+ oxidoreductase | NADP + Reduced riboflavin <-> NADPH + 2 H+ + Riboflavin | cytosol | 1.5.1.30, 1.5.1.41 | WP_005017003.1 | -
rxn00950_c0: Cystathionine L-homocysteine-lyase (deaminating) | H2O + Cystathionine -> NH3 + Pyruvate + Homocysteine | cytosol | 4.4.1.8 | WP_005018220.1 | -
rxn11162_c0: rxn11162 | Homocysteine + O-Acetyl-L-serine -> Acetate + H+ + Cystathionine | cytosol | - | - | -